A KEGG organism pathway
Organism: Desulfobulbus propionicus (Prokaryotes > Bacteria > Thermodesulfobacteriota > Desulfobulbus)
Projected from a reference pathway through KEGG orthologs, so not all of it need apply to this organism.

Reaction sequence 1
1. Acetyl-[acyl-carrier protein] + Malonyl-[acyl-carrier protein] => Acetoacetyl-[acp]. Acetyl-[acyl-carrier protein] + Malonyl-[acyl-carrier protein] <=> Acetoacetyl-[acp] + CO2 + Acyl-carrier protein (R04355, EC 2.3.1.179, 2.3.1.41). Catalysed by 3-oxoacyl-[acyl-carrier-protein] synthase I: Despr_3007; 3-oxoacyl-[acyl-carrier-protein] synthase II: Despr_2009, Despr_2670.
2. Acetoacetyl-[acp] => (3R)-3-Hydroxybutanoyl-[acyl-carrier protein]. (3R)-3-Hydroxybutanoyl-[acyl-carrier protein] + NADP+ <=> Acetoacetyl-[acp] + NADPH + H+ (R04533, EC 1.1.1.100). Catalysed by 3-oxoacyl-[acyl-carrier protein] reductase: Despr_2011, Despr_2500, Despr_2665.
3. (3R)-3-Hydroxybutanoyl-[acyl-carrier protein] => But-2-enoyl-[acyl-carrier protein]. (3R)-3-Hydroxybutanoyl-[acyl-carrier protein] <=> But-2-enoyl-[acyl-carrier protein] + H2O (R04428, EC 4.2.1.59). Catalysed by 3-hydroxyacyl-[acyl-carrier-protein] dehydratase: Despr_1312, Despr_2664.
4. But-2-enoyl-[acyl-carrier protein] => Butyryl-[acp]. Butyryl-[acp] + NAD+ <=> But-2-enoyl-[acyl-carrier protein] + NADH + H+ (R04429, EC 1.3.1.9). Catalysed by enoyl-[acyl-carrier protein] reductase I: Despr_2663. Alternatively: Butyryl-[acp] + NADP+ <=> But-2-enoyl-[acyl-carrier protein] + NADPH + H+ (R04430, EC 1.3.1.10, 1.3.1.104). Catalysed by enoyl-[acyl-carrier protein] reductase I: Despr_2663; enoyl-[acyl-carrier protein] reductase III: Despr_0937.
5. Butyryl-[acp] + Malonyl-[acyl-carrier protein] => 3-Oxohexanoyl-[acp]. Butyryl-[acp] + Malonyl-[acyl-carrier protein] <=> 3-Oxohexanoyl-[acp] + CO2 + Acyl-carrier protein (R04952, EC 2.3.1.179, 2.3.1.41). Catalysed by 3-oxoacyl-[acyl-carrier-protein] synthase I: Despr_3007; 3-oxoacyl-[acyl-carrier-protein] synthase II: Despr_2009, Despr_2670.
6. 3-Oxohexanoyl-[acp] => (3R)-3-Hydroxyhexanoyl-[acyl-carrier protein]. (3R)-3-Hydroxyhexanoyl-[acyl-carrier protein] + NADP+ <=> 3-Oxohexanoyl-[acp] + NADPH + H+ (R04953, EC 1.1.1.100). Catalysed by 3-oxoacyl-[acyl-carrier protein] reductase: Despr_2011, Despr_2500, Despr_2665.
7. (3R)-3-Hydroxyhexanoyl-[acyl-carrier protein] => trans-Hex-2-enoyl-[acp]. (3R)-3-Hydroxyhexanoyl-[acyl-carrier protein] <=> trans-Hex-2-enoyl-[acp] + H2O (R04954, EC 4.2.1.59). Catalysed by 3-hydroxyacyl-[acyl-carrier-protein] dehydratase: Despr_1312, Despr_2664.
8. trans-Hex-2-enoyl-[acp] => Hexanoyl-[acp]. Hexanoyl-[acp] + NAD+ <=> trans-Hex-2-enoyl-[acp] + NADH + H+ (R04955, EC 1.3.1.9). Catalysed by enoyl-[acyl-carrier protein] reductase I: Despr_2663. Alternatively: Hexanoyl-[acp] + NADP+ <=> trans-Hex-2-enoyl-[acp] + NADPH + H+ (R04956, EC 1.3.1.10, 1.3.1.104). Catalysed by enoyl-[acyl-carrier protein] reductase I: Despr_2663; enoyl-[acyl-carrier protein] reductase III: Despr_0937.
9. Hexanoyl-[acp] + Malonyl-[acyl-carrier protein] => 3-Oxooctanoyl-[acp]. Hexanoyl-[acp] + Malonyl-[acyl-carrier protein] <=> 3-Oxooctanoyl-[acp] + CO2 + Acyl-carrier protein (R04957, EC 2.3.1.179, 2.3.1.41). Catalysed by 3-oxoacyl-[acyl-carrier-protein] synthase I: Despr_3007; 3-oxoacyl-[acyl-carrier-protein] synthase II: Despr_2009, Despr_2670.
10. 3-Oxooctanoyl-[acp] => (3R)-3-Hydroxyoctanoyl-[acyl-carrier protein]. (3R)-3-Hydroxyoctanoyl-[acyl-carrier protein] + NADP+ <=> 3-Oxooctanoyl-[acp] + NADPH + H+ (R04536, EC 1.1.1.100). Catalysed by 3-oxoacyl-[acyl-carrier protein] reductase: Despr_2011, Despr_2500, Despr_2665.
11. (3R)-3-Hydroxyoctanoyl-[acyl-carrier protein] => trans-Oct-2-enoyl-[acp]. (3R)-3-Hydroxyoctanoyl-[acyl-carrier protein] <=> trans-Oct-2-enoyl-[acp] + H2O (R04537, EC 4.2.1.59). Catalysed by 3-hydroxyacyl-[acyl-carrier-protein] dehydratase: Despr_1312, Despr_2664.
12. trans-Oct-2-enoyl-[acp] => Octanoyl-[acp]. Octanoyl-[acp] + NAD+ <=> trans-Oct-2-enoyl-[acp] + NADH + H+ (R04958, EC 1.3.1.9). Catalysed by enoyl-[acyl-carrier protein] reductase I: Despr_2663. Alternatively: Octanoyl-[acp] + NADP+ <=> trans-Oct-2-enoyl-[acp] + NADPH + H+ (R04959, EC 1.3.1.10, 1.3.1.104). Catalysed by enoyl-[acyl-carrier protein] reductase I: Despr_2663; enoyl-[acyl-carrier protein] reductase III: Despr_0937.
13. Octanoyl-[acp] + Malonyl-[acyl-carrier protein] => 3-Oxodecanoyl-[acp]. Octanoyl-[acp] + Malonyl-[acyl-carrier protein] <=> 3-Oxodecanoyl-[acp] + CO2 + Acyl-carrier protein (R04960, EC 2.3.1.179, 2.3.1.41). Catalysed by 3-oxoacyl-[acyl-carrier-protein] synthase I: Despr_3007; 3-oxoacyl-[acyl-carrier-protein] synthase II: Despr_2009, Despr_2670.
14. 3-Oxodecanoyl-[acp] => (3R)-3-Hydroxydecanoyl-[acyl-carrier protein]. (3R)-3-Hydroxydecanoyl-[acyl-carrier protein] + NADP+ <=> 3-Oxodecanoyl-[acp] + NADPH (R04534, EC 1.1.1.100). Catalysed by 3-oxoacyl-[acyl-carrier protein] reductase: Despr_2011, Despr_2500, Despr_2665.
15. (3R)-3-Hydroxydecanoyl-[acyl-carrier protein] => trans-Dec-2-enoyl-[acp]. (3R)-3-Hydroxydecanoyl-[acyl-carrier protein] <=> trans-Dec-2-enoyl-[acp] + H2O (R04535, EC 4.2.1.59). Catalysed by 3-hydroxyacyl-[acyl-carrier-protein] dehydratase: Despr_1312, Despr_2664.
16. trans-Dec-2-enoyl-[acp] => Decanoyl-[acp]. Decanoyl-[acp] + NAD+ <=> trans-Dec-2-enoyl-[acp] + NADH + H+ (R04961, EC 1.3.1.9). Catalysed by enoyl-[acyl-carrier protein] reductase I: Despr_2663. Alternatively: Decanoyl-[acp] + NADP+ <=> trans-Dec-2-enoyl-[acp] + NADPH + H+ (R04962, EC 1.3.1.10, 1.3.1.104). Catalysed by enoyl-[acyl-carrier protein] reductase I: Despr_2663; enoyl-[acyl-carrier protein] reductase III: Despr_0937.
17. Decanoyl-[acp] + Malonyl-[acyl-carrier protein] => 3-Oxododecanoyl-[acp]. Decanoyl-[acp] + Malonyl-[acyl-carrier protein] <=> 3-Oxododecanoyl-[acp] + CO2 + Acyl-carrier protein (R04963, EC 2.3.1.179, 2.3.1.41). Catalysed by 3-oxoacyl-[acyl-carrier-protein] synthase I: Despr_3007; 3-oxoacyl-[acyl-carrier-protein] synthase II: Despr_2009, Despr_2670.
18. 3-Oxododecanoyl-[acp] => (3R)-3-Hydroxydodecanoyl-[acyl-carrier protein]. (3R)-3-Hydroxydodecanoyl-[acyl-carrier protein] + NADP+ <=> 3-Oxododecanoyl-[acp] + NADPH + H+ (R04964, EC 1.1.1.100). Catalysed by 3-oxoacyl-[acyl-carrier protein] reductase: Despr_2011, Despr_2500, Despr_2665.
19. (3R)-3-Hydroxydodecanoyl-[acyl-carrier protein] => trans-Dodec-2-enoyl-[acp]. (3R)-3-Hydroxydodecanoyl-[acyl-carrier protein] <=> trans-Dodec-2-enoyl-[acp] + H2O (R04965, EC 4.2.1.59). Catalysed by 3-hydroxyacyl-[acyl-carrier-protein] dehydratase: Despr_1312, Despr_2664.
20. trans-Dodec-2-enoyl-[acp] => Dodecanoyl-[acyl-carrier protein]. Dodecanoyl-[acyl-carrier protein] + NAD+ <=> trans-Dodec-2-enoyl-[acp] + NADH + H+ (R04724, EC 1.3.1.9). Catalysed by enoyl-[acyl-carrier protein] reductase I: Despr_2663. Alternatively: Dodecanoyl-[acyl-carrier protein] + NADP+ <=> trans-Dodec-2-enoyl-[acp] + NADPH + H+ (R04725, EC 1.3.1.10, 1.3.1.104). Catalysed by enoyl-[acyl-carrier protein] reductase I: Despr_2663; enoyl-[acyl-carrier protein] reductase III: Despr_0937.
21. Dodecanoyl-[acyl-carrier protein] + Malonyl-[acyl-carrier protein] => 3-Oxotetradecanoyl-[acp]. Dodecanoyl-[acyl-carrier protein] + Malonyl-[acyl-carrier protein] <=> 3-Oxotetradecanoyl-[acp] + CO2 + Acyl-carrier protein (R04726, EC 2.3.1.179, 2.3.1.41). Catalysed by 3-oxoacyl-[acyl-carrier-protein] synthase I: Despr_3007; 3-oxoacyl-[acyl-carrier-protein] synthase II: Despr_2009, Despr_2670.
22. 3-Oxotetradecanoyl-[acp] => (3R)-3-Hydroxytetradecanoyl-[acyl-carrier protein]. (3R)-3-Hydroxytetradecanoyl-[acyl-carrier protein] + NADP+ <=> 3-Oxotetradecanoyl-[acp] + NADPH + H+ (R04566, EC 1.1.1.100). Catalysed by 3-oxoacyl-[acyl-carrier protein] reductase: Despr_2011, Despr_2500, Despr_2665.
23. (3R)-3-Hydroxytetradecanoyl-[acyl-carrier protein] => trans-Tetradec-2-enoyl-[acp]. (3R)-3-Hydroxytetradecanoyl-[acyl-carrier protein] <=> trans-Tetradec-2-enoyl-[acp] + H2O (R04568, EC 4.2.1.59). Catalysed by 3-hydroxyacyl-[acyl-carrier-protein] dehydratase: Despr_1312, Despr_2664.
24. trans-Tetradec-2-enoyl-[acp] => Tetradecanoyl-[acp]. Tetradecanoyl-[acp] + NAD+ <=> trans-Tetradec-2-enoyl-[acp] + NADH + H+ (R04966, EC 1.3.1.9). Catalysed by enoyl-[acyl-carrier protein] reductase I: Despr_2663. Alternatively: Tetradecanoyl-[acp] + NADP+ <=> trans-Tetradec-2-enoyl-[acp] + NADPH + H+ (R04967, EC 1.3.1.10, 1.3.1.104). Catalysed by enoyl-[acyl-carrier protein] reductase I: Despr_2663; enoyl-[acyl-carrier protein] reductase III: Despr_0937.
25. Tetradecanoyl-[acp] + Malonyl-[acyl-carrier protein] => 3-Oxohexadecanoyl-[acp]. Tetradecanoyl-[acp] + Malonyl-[acyl-carrier protein] <=> 3-Oxohexadecanoyl-[acp] + CO2 + Acyl-carrier protein (R04968, EC 2.3.1.179, 2.3.1.41). Catalysed by 3-oxoacyl-[acyl-carrier-protein] synthase I: Despr_3007; 3-oxoacyl-[acyl-carrier-protein] synthase II: Despr_2009, Despr_2670.
26. 3-Oxohexadecanoyl-[acp] => (3R)-3-Hydroxypalmitoyl-[acyl-carrier protein]. (3R)-3-Hydroxypalmitoyl-[acyl-carrier protein] + NADP+ <=> 3-Oxohexadecanoyl-[acp] + NADPH + H+ (R04543, EC 1.1.1.100). Catalysed by 3-oxoacyl-[acyl-carrier protein] reductase: Despr_2011, Despr_2500, Despr_2665.
27. (3R)-3-Hydroxypalmitoyl-[acyl-carrier protein] => trans-Hexadec-2-enoyl-[acp]. (3R)-3-Hydroxypalmitoyl-[acyl-carrier protein] <=> trans-Hexadec-2-enoyl-[acp] + H2O (R04544, EC 4.2.1.59). Catalysed by 3-hydroxyacyl-[acyl-carrier-protein] dehydratase: Despr_1312, Despr_2664.
28. trans-Hexadec-2-enoyl-[acp] => Hexadecanoyl-[acp]. Hexadecanoyl-[acp] + NAD+ <=> trans-Hexadec-2-enoyl-[acp] + NADH + H+ (R04969, EC 1.3.1.9). Catalysed by enoyl-[acyl-carrier protein] reductase I: Despr_2663. Alternatively: Hexadecanoyl-[acp] + NADP+ <=> trans-Hexadec-2-enoyl-[acp] + NADPH + H+ (R04970, EC 1.3.1.10, 1.3.1.104). Catalysed by enoyl-[acyl-carrier protein] reductase I: Despr_2663; enoyl-[acyl-carrier protein] reductase III: Despr_0937.

Reaction sequence 2 (genes listed for only part of it)
1. Acetyl-CoA => Malonyl-CoA. Reaction R00742. No gene is listed for this step.
2. Malonyl-CoA => Malonyl-[acyl-carrier protein]. Malonyl-CoA + Acyl-carrier protein <=> CoA + Malonyl-[acyl-carrier protein] (R01626, EC 2.3.1.39). Catalysed by [acyl-carrier-protein] S-malonyltransferase: Despr_2392.
3. From the substrate of step 1: Acetyl-CoA => Acetyl-[acyl-carrier protein]. Reaction R01624. No gene is listed for this step.
4. Acetyl-[acyl-carrier protein] + Malonyl-[acyl-carrier protein] => Acetoacetyl-[acp]. Reaction R04355 (Despr_3007, Despr_2009, Despr_2670), as in step 1 of reaction sequence 1.
- Alternative to steps 3-4: Acetyl-CoA + Malonyl-[acyl-carrier protein] => Acetoacetyl-[acp]. Acetyl-CoA + Malonyl-[acyl-carrier protein] <=> Acetoacetyl-[acp] + CoA + CO2 (R10707, EC 2.3.1.180). Catalysed by 3-oxoacyl-[acyl-carrier-protein] synthase III: Despr_2015.

Further reactions
- Hexanoyl-CoA => trans-Hex-2-enoyl-CoA. Hexanoyl-CoA + FAD <=> trans-Hex-2-enoyl-CoA + FADH2 (R04751, EC 1.3.8.1). Catalysed by butyryl-CoA dehydrogenase: Despr_0736, Despr_1719.
- 3-Oxohexanoyl-CoA <=> Butanoyl-CoA + Acetyl-CoA. Acetyl-CoA + Butanoyl-CoA <=> CoA + 3-Oxohexanoyl-CoA (R01177, EC 2.3.1.9). Catalysed by acetyl-CoA C-acetyltransferase: Despr_0733, Despr_1243, Despr_1721.
- Butanoyl-CoA <=> Crotonoyl-CoA. Butanoyl-CoA + FAD <=> FADH2 + Crotonoyl-CoA (R01175, EC 1.3.8.1). Catalysed by butyryl-CoA dehydrogenase: Despr_0736, Despr_1719.
- Acetoacetyl-CoA <=> Acetyl-CoA. 2 Acetyl-CoA <=> CoA + Acetoacetyl-CoA (R00238, EC 2.3.1.9). Catalysed by acetyl-CoA C-acetyltransferase: Despr_0733, Despr_1243, Despr_1721.
- Hexadecanoic acid => Palmitoyl-CoA. ATP + Hexadecanoic acid + CoA <=> AMP + Palmitoyl-CoA + Diphosphate (R01280, EC 6.2.1.3). Catalysed by long-chain-fatty-acid---CoA ligase: Despr_1896, Despr_2908.
- Hexadecanoyl-[acp] => 3-Oxostearoyl-[acp]. Hexadecanoyl-[acp] + Malonyl-[acyl-carrier protein] <=> 3-Oxostearoyl-[acp] + Acyl-carrier protein + CO2 (R07762, EC 2.3.1.179, 2.3.1.41). Catalysed by 3-oxoacyl-[acyl-carrier-protein] synthase I: Despr_3007; 3-oxoacyl-[acyl-carrier-protein] synthase II: Despr_2009, Despr_2670.
- 3-Oxostearoyl-[acp] => (3R)-3-Hydroxyoctadecanoyl-[acyl-carrier protein]. 3-Oxostearoyl-[acp] + NADPH + H+ <=> (3R)-3-Hydroxyoctadecanoyl-[acyl-carrier protein] + NADP+ (R07763, EC 1.1.1.100). Catalysed by 3-oxoacyl-[acyl-carrier protein] reductase: Despr_2011, Despr_2500, Despr_2665.
- (3R)-3-Hydroxyoctadecanoyl-[acyl-carrier protein] => (2E)-Octadecenoyl-[acp]. (3R)-3-Hydroxyoctadecanoyl-[acyl-carrier protein] <=> (2E)-Octadecenoyl-[acp] + H2O (R07764, EC 2.3.1.-, 4.2.1.-). Catalysed by 3-hydroxyacyl-[acyl-carrier-protein] dehydratase: Despr_1312, Despr_2664.
- (2E)-Octadecenoyl-[acp] => Octadecanoyl-[acyl-carrier protein]. (2E)-Octadecenoyl-[acp] + NADH + H+ <=> Octadecanoyl-[acyl-carrier protein] + NAD+ (R07765, EC 1.3.1.9). Catalysed by enoyl-[acyl-carrier protein] reductase I: Despr_2663.

This pathway is Fatty acid metabolism - Desulfobulbus propionicus.
KEGG pathway dpr01212
Class: Pathway map

Modules complete in this genome
- beta-Oxidation, acyl-CoA synthesis (M00086)
- Fatty acid biosynthesis, elongation (M00083)
